# Nucleotide metabolism - Nocardioides dokdonensis
KEGG pathway ndk01232
Organism: Nocardioides dokdonensis (Prokaryotes > Bacteria > Actinomycetota > Nocardioides)
Projected from a reference pathway through KEGG orthologs, so not all of it need apply to this organism.
Class: Pathway map

[Guanine ribonucleotide biosynthesis, IMP => GDP,GTP (module M00050, complete in this genome)]
1) IMP => Xanthosine 5'-phosphate. IMP + NAD+ + H2O <=> Xanthosine 5'-phosphate + NADH + H+ (R01130, EC 1.1.1.205). Catalysed by IMP dehydrogenase: I601_0331, guaB_1 (I601_0333).
2) Xanthosine 5'-phosphate => GMP. ATP + Xanthosine 5'-phosphate + Ammonia <=> AMP + Diphosphate + GMP (R01230, EC 6.3.5.2). Catalysed by GMP synthase (glutamine-hydrolysing): guaA_1 (I601_0322), guaA_2 (I601_1128), guaA_3 (I601_2791). Alternatively: ATP + Xanthosine 5'-phosphate + L-Glutamine + H2O <=> AMP + Diphosphate + GMP + L-Glutamate (R01231, EC 6.3.5.2). Catalysed by GMP synthase (glutamine-hydrolysing): guaA_1, guaA_2, guaA_3.
3) GMP <=> GDP. ATP + GMP <=> ADP + GDP (R00332, EC 2.7.4.8). Catalysed by guanylate kinase: gmk (I601_3023).
4) GDP <=> GTP. ATP + GDP <=> ADP + GTP (R00330, EC 2.7.4.6). Catalysed by nucleoside-diphosphate kinase: ndkA (I601_2394).

[Pyrimidine ribonucleotide biosynthesis, UMP => UDP/UTP,CDP/CTP (module M00052, complete in this genome)]
1) UMP <=> UDP. ATP + UMP <=> ADP + UDP (R00158, EC 2.7.4.22). Catalysed by uridylate kinase: pyrH (I601_2546).
2) UDP <=> UTP. ATP + UDP <=> ADP + UTP (R00156, EC 2.7.4.6). Catalysed by nucleoside-diphosphate kinase: ndkA.
3) UTP => CTP. ATP + UTP + Ammonia <=> ADP + Orthophosphate + CTP (R00571, EC 6.3.4.2). Catalysed by CTP synthase: pyrG (I601_3079). Alternatively: ATP + UTP + L-Glutamine + H2O <=> ADP + Orthophosphate + CTP + L-Glutamate (R00573, EC 6.3.4.2). Catalysed by CTP synthase: pyrG.
4) CTP <=> CDP. ATP + CDP <=> ADP + CTP (R00570, EC 2.7.4.6). Catalysed by nucleoside-diphosphate kinase: ndkA.

[Adenine ribonucleotide biosynthesis, IMP => ADP,ATP (module M00049, complete in this genome)]
1) IMP => N6-(1,2-Dicarboxyethyl)-AMP. GTP + IMP + L-Aspartate <=> GDP + Orthophosphate + N6-(1,2-Dicarboxyethyl)-AMP (R01135, EC 6.3.4.4). Catalysed by adenylosuccinate synthase: purA (I601_0923).
2) N6-(1,2-Dicarboxyethyl)-AMP => AMP. N6-(1,2-Dicarboxyethyl)-AMP <=> Fumarate + AMP (R01083, EC 4.3.2.2). Catalysed by adenylosuccinate lyase: purB (I601_0921).
3) AMP <=> ADP. ATP + AMP <=> 2 ADP (R00127, EC 2.7.4.3). Catalysed by adenylate kinase: adk (I601_0453).
4) ADP <=> ATP. ATP + NDP <=> ADP + Nucleoside triphosphate (R00331, EC 2.7.4.6). Catalysed by nucleoside-diphosphate kinase: ndkA.

[Deoxyribonucleotide biosynthesis, ADP/GDP/CDP/UDP => dATP/dGTP/dCTP/dUTP (module M00053, partly present)]
1) ADP => dADP. dADP + Thioredoxin disulfide + H2O <=> Thioredoxin + ADP (R02017, EC 1.17.4.1). Catalysed by ribonucleoside-diphosphate reductase alpha chain: nrdJ (I601_1914).
2) dADP <=> dATP. ATP + dADP <=> ADP + dATP (R01137, EC 2.7.4.6). Catalysed by nucleoside-diphosphate kinase: ndkA.
3) New starting compound: GDP => dGDP. dGDP + Thioredoxin disulfide + H2O <=> GDP + Thioredoxin (R02019, EC 1.17.4.1). Catalysed by ribonucleoside-diphosphate reductase alpha chain: nrdJ.
4) dGDP <=> dGTP. ATP + dGDP <=> ADP + dGTP (R01857, EC 2.7.4.6). Catalysed by nucleoside-diphosphate kinase: ndkA.
5) New starting compound: CDP => dCDP. dCDP + Thioredoxin disulfide + H2O <=> Thioredoxin + CDP (R02024, EC 1.17.4.1). Catalysed by ribonucleoside-diphosphate reductase alpha chain: nrdJ.
6) dCDP <=> dCTP. ATP + dCDP <=> ADP + dCTP (R02326, EC 2.7.4.6). Catalysed by nucleoside-diphosphate kinase: ndkA.
7) New starting compound: UDP <=> dUDP. dUDP + Thioredoxin disulfide + H2O <=> Thioredoxin + UDP (R02018, EC 1.17.4.1). Catalysed by ribonucleoside-diphosphate reductase alpha chain: nrdJ.
8) dUDP <=> dUTP. ATP + dUDP <=> ADP + dUTP (R02331, EC 2.7.4.6). Catalysed by nucleoside-diphosphate kinase: ndkA.

[Pyrimidine deoxyribonucleotide biosynthesis, UDP => dTTP (module M00938, partly present)]
1) UDP <=> dUDP. Reaction R02018 (nrdJ), as in step 7 of module M00053.
2) dUDP <=> dUTP. Reaction R02331 (ndkA), as in step 8 of module M00053.
3) dUTP => dUMP. dUTP + H2O <=> dUMP + Diphosphate (R02100, EC 3.6.1.23). Catalysed by dUTP diphosphatase: dut (I601_3589).
4) dUMP => dTMP. dUMP + 5,10-Methylenetetrahydrofolate <=> Dihydrofolate + dTMP (R02101, EC 2.1.1.45). Catalysed by thymidylate synthase: thyA (I601_2889).
5) dTMP => dTDP. ATP + dTMP <=> ADP + dTDP (R02094, EC 2.7.4.9). Catalysed by dTMP kinase: tmk_1 (I601_1584).
6) dTDP <=> dTTP. ATP + dTDP <=> ADP + dTTP (R02093, EC 2.7.4.6). Catalysed by nucleoside-diphosphate kinase: ndkA.

[Adenine ribonucleotide degradation, AMP => Urate (module M00958, partly present)]
1) AMP => IMP. Reaction R00181. No gene is listed for this step.
2) IMP => Inosine. IMP + H2O <=> Inosine + Orthophosphate (R01126, EC 3.1.3.5). Catalysed by 5'-nucleotidase: yhcR (I601_2900), I601_2901; 5'-nucleotidase: nagD (I601_2212).
3) From the substrate of step 1: AMP => Adenosine. AMP + H2O <=> Adenosine + Orthophosphate (R00183, EC 3.1.3.5). Catalysed by 5'-nucleotidase: yhcR, I601_2901; 5'-nucleotidase: nagD.
4) Adenosine => Inosine. Adenosine + H2O <=> Inosine + Ammonia (R01560, EC 3.5.4.4). Catalysed by adenosine deaminase: I601_0237, add2_1 (I601_0743); purine-nucleoside/S-methyl-5'-thioadenosine phosphorylase / adenosine deaminase: yfiH (I601_2736).
5) Inosine <=> Hypoxanthine. Inosine + Orthophosphate <=> Hypoxanthine + alpha-D-Ribose 1-phosphate (R01863, EC 2.4.2.1). Catalysed by purine-nucleoside phosphorylase: punA (I601_0225); purine-nucleoside/S-methyl-5'-thioadenosine phosphorylase / adenosine deaminase: yfiH.
6) Hypoxanthine => Xanthine. Reaction R01768 or R01769. No gene is listed for this step.
7) Xanthine => Urate. Reaction R02103 or R02107. No gene is listed for this step.

[Guanine ribonucleotide degradation, GMP => Urate (module M00959, partly present)]
1) GMP => Guanosine. GMP + H2O <=> Guanosine + Orthophosphate (R01227, EC 3.1.3.5). Catalysed by 5'-nucleotidase: yhcR, I601_2901; 5'-nucleotidase: nagD.
2) Guanosine <=> Guanine. Guanosine + Orthophosphate <=> Guanine + alpha-D-Ribose 1-phosphate (R02147, EC 2.4.2.1). Catalysed by purine-nucleoside phosphorylase: punA; purine-nucleoside/S-methyl-5'-thioadenosine phosphorylase / adenosine deaminase: yfiH.
3) Guanine => Xanthine. Reaction R01676. No gene is listed for this step.
4) Xanthine => Urate. Reaction R02103 or R02107. No gene is listed for this step.

[Further reactions]
  Adenine <=> AMP. AMP + Diphosphate <=> Adenine + 5-Phospho-alpha-D-ribose 1-diphosphate (R00190, EC 2.4.2.7). Catalysed by adenine phosphoribosyltransferase: apt (I601_2974).
  Hypoxanthine => IMP. IMP + Diphosphate <=> Hypoxanthine + 5-Phospho-alpha-D-ribose 1-diphosphate (R01132, EC 2.4.2.8). Catalysed by hypoxanthine phosphoribosyltransferase: hpt (I601_1665).
  GMP => IMP. IMP + Ammonia + NADP+ <=> GMP + NADPH + H+ (R01134, EC 1.7.1.7). Catalysed by GMP reductase: guaB_2 (I601_3351).
  dGTP => Deoxyguanosine. dGTP + H2O <=> Deoxyguanosine + Triphosphate (R01856, EC 3.1.5.1). Catalysed by dGTPase: dgt (I601_3747).
  dGMP => Deoxyguanosine. dGMP + H2O <=> Deoxyguanosine + Orthophosphate (R01968, EC 3.1.3.5). Catalysed by 5'-nucleotidase: yhcR, I601_2901; 5'-nucleotidase: nagD.
  Deoxyguanosine <=> Guanine. Deoxyguanosine + Orthophosphate <=> Guanine + 2-Deoxy-D-ribose 1-phosphate (R01969, EC 2.4.2.1). Catalysed by purine-nucleoside phosphorylase: punA.
  Guanine => GMP. GMP + Diphosphate <=> Guanine + 5-Phospho-alpha-D-ribose 1-diphosphate (R01229, EC 2.4.2.8). Catalysed by hypoxanthine phosphoribosyltransferase: hpt.
  dGMP <=> dGDP. ATP + dGMP <=> ADP + dGDP (R02090, EC 2.7.4.8). Catalysed by guanylate kinase: gmk.
  Cytosine => Uracil. Cytosine + H2O <=> Uracil + Ammonia (R00974, EC 3.5.4.1). Catalysed by cytosine/creatinine deaminase: tadA_1 (I601_0320).
  Uracil => UMP. UMP + Diphosphate <=> Uracil + 5-Phospho-alpha-D-ribose 1-diphosphate (R00966, EC 2.4.2.9). Catalysed by uracil phosphoribosyltransferase: upp (I601_1491); pyrimidine operon attenuation protein / uracil phosphoribosyltransferase: pyrR (I601_3006).
  UMP => Uridine. UMP + H2O <=> Uridine + Orthophosphate (R00963, EC 3.1.3.5). Catalysed by 5'-nucleotidase: yhcR, I601_2901; 5'-nucleotidase: nagD.
  Uridine => UMP. ATP + Uridine <=> ADP + UMP (R00964, EC 2.7.1.48). Catalysed by uridine kinase: udk (I601_0234).
  Uridine => UMP. GTP + Uridine <=> GDP + UMP (R00968, EC 2.7.1.48). Catalysed by uridine kinase: udk.
  CMP => Cytidine. CMP + H2O <=> Cytidine + Orthophosphate (R00511, EC 3.1.3.5). Catalysed by 5'-nucleotidase: yhcR, I601_2901; 5'-nucleotidase: nagD.
  Cytidine => CMP. ATP + Cytidine <=> ADP + CMP (R00513, EC 2.7.1.48). Catalysed by uridine kinase: udk.
  CMP <=> CDP. ATP + CMP <=> ADP + CDP (R00512, EC 2.7.4.25). Catalysed by CMP/dCMP kinase: cmk (I601_3094).
  Cytidine => CMP. GTP + Cytidine <=> GDP + CMP (R00517, EC 2.7.1.48). Catalysed by uridine kinase: udk.
  Cytidine => Uridine. Cytidine + H2O <=> Uridine + Ammonia (R01878, EC 3.5.4.5). Catalysed by cytidine deaminase: cdd (I601_0241).
  dUMP => dUDP. ATP + dUMP <=> ADP + dUDP (R02098, EC 2.7.4.9). Catalysed by dTMP kinase: tmk_1.
  dUMP => Deoxyuridine. dUMP + H2O <=> Deoxyuridine + Orthophosphate (R02102, EC 3.1.3.5). Catalysed by 5'-nucleotidase: yhcR, I601_2901; 5'-nucleotidase: nagD.
  Deoxyuridine => dUMP. ATP + Deoxyuridine <=> ADP + dUMP (R02099, EC 2.7.1.21). Catalysed by thymidine kinase: tdk (I601_3601).
  dCMP => Deoxycytidine. dCMP + H2O <=> Deoxycytidine + Orthophosphate (R01664, EC 3.1.3.5). Catalysed by 5'-nucleotidase: yhcR, I601_2901; 5'-nucleotidase: nagD.
  dCMP <=> dCDP. ATP + dCMP <=> ADP + dCDP (R01665, EC 2.7.4.25). Catalysed by CMP/dCMP kinase: cmk.
  Deoxycytidine => Deoxyuridine. Deoxycytidine + H2O <=> Deoxyuridine + Ammonia (R02485, EC 3.5.4.5). Catalysed by cytidine deaminase: cdd.
  dCTP => dUTP. dCTP + H2O <=> dUTP + Ammonia (R02325, EC 3.5.4.13). Catalysed by dCTP deaminase: dcd (I601_0988).
  dTMP => Thymidine. dTMP + H2O <=> Thymidine + Orthophosphate (R01569, EC 3.1.3.5). Catalysed by 5'-nucleotidase: yhcR, I601_2901; 5'-nucleotidase: nagD.
  Thymidine => dTMP. ATP + Thymidine <=> ADP + dTMP (R01567, EC 2.7.1.21). Catalysed by thymidine kinase: tdk.
  Thymidine <=> Thymine. Thymidine + Orthophosphate <=> Thymine + 2-Deoxy-D-ribose 1-phosphate (R01570, EC 2.4.2.4). Catalysed by thymidine phosphorylase: pdp (I601_0240).
  dTTP => dTMP. dTTP + H2O <=> dTMP + Diphosphate (R11323, EC 3.6.1.-). Catalysed by nucleoside triphosphate pyrophosphatase: maf (I601_0188).
  Adenosine <=> AMP. ATP + Adenosine <=> ADP + AMP (R00185, EC 2.7.1.20). Catalysed by adenosine kinase: adoK (I601_2645).
  Adenosine <=> Adenine. Adenosine + Orthophosphate <=> Adenine + alpha-D-Ribose 1-phosphate (R01561, EC 2.4.2.1). Catalysed by purine-nucleoside phosphorylase: punA; purine-nucleoside/S-methyl-5'-thioadenosine phosphorylase / adenosine deaminase: yfiH.
  Xanthine => Xanthosine 5'-phosphate. Xanthosine 5'-phosphate + Diphosphate <=> Xanthine + 5-Phospho-alpha-D-ribose 1-diphosphate (R02142, EC 2.4.2.8). Catalysed by hypoxanthine phosphoribosyltransferase: hpt.
  Xanthosine 5'-phosphate => Xanthosine. Xanthosine 5'-phosphate + H2O <=> Xanthosine + Orthophosphate (R02719, EC 3.1.3.5). Catalysed by 5'-nucleotidase: yhcR, I601_2901; 5'-nucleotidase: nagD.
  Xanthosine <=> Xanthine. Xanthosine + Orthophosphate <=> Xanthine + alpha-D-Ribose 1-phosphate (R02297, EC 2.4.2.1). Catalysed by purine-nucleoside phosphorylase: punA.
  UTP => UMP. UTP + H2O <=> UMP + Diphosphate (R00662, EC 3.6.1.-). Catalysed by nucleoside triphosphate pyrophosphatase: maf.
  CTP => CMP. CTP + H2O <=> CMP + Diphosphate (R00515, EC 3.6.1.-). Catalysed by nucleoside triphosphate pyrophosphatase: maf.
  XTP => Xanthosine 5'-phosphate. XTP + H2O <=> Xanthosine 5'-phosphate + Diphosphate (R02720, EC 3.6.1.66). Catalysed by XTP/dITP diphosphohydrolase: I601_2320.
  dIDP <=> dITP. ATP + dIDP <=> ADP + dITP (R03530, EC 2.7.4.6). Catalysed by nucleoside-diphosphate kinase: ndkA.
  dITP => 2'-Deoxyinosine 5'-phosphate. dITP + H2O <=> 2'-Deoxyinosine 5'-phosphate + Diphosphate (R03531, EC 3.6.1.66). Catalysed by XTP/dITP diphosphohydrolase: I601_2320.
  2'-Deoxyinosine 5'-phosphate => Deoxyinosine. 2'-Deoxyinosine 5'-phosphate + H2O <=> Deoxyinosine + Orthophosphate (R12958, EC 3.1.3.5). Catalysed by 5'-nucleotidase: yhcR, I601_2901; 5'-nucleotidase: nagD.
  Deoxyinosine <=> Hypoxanthine. Deoxyinosine + Orthophosphate <=> Hypoxanthine + 2-Deoxy-D-ribose 1-phosphate (R02748, EC 2.4.2.1). Catalysed by purine-nucleoside phosphorylase: punA.
  IDP <=> ITP. ATP + IDP <=> ADP + ITP (R00722, EC 2.7.4.6). Catalysed by nucleoside-diphosphate kinase: ndkA.
  dAMP <=> dADP. ATP + dAMP <=> ADP + dADP (R01547, EC 2.7.4.3). Catalysed by adenylate kinase: adk.
  dAMP => Deoxyadenosine. dAMP + H2O <=> Deoxyadenosine + Orthophosphate (R02088, EC 3.1.3.5). Catalysed by 5'-nucleotidase: yhcR, I601_2901; 5'-nucleotidase: nagD.
  Deoxyadenosine => Deoxyinosine. Deoxyadenosine + H2O <=> Deoxyinosine + Ammonia (R02556, EC 3.5.4.4). Catalysed by adenosine deaminase: I601_0237, add2_1.
  Deoxyadenosine <=> Adenine. Deoxyadenosine + Orthophosphate <=> Adenine + 2-Deoxy-D-ribose 1-phosphate (R02557, EC 2.4.2.1). Catalysed by purine-nucleoside phosphorylase: punA.

[Modules complete in this genome]
  Adenine ribonucleotide biosynthesis, IMP => ADP,ATP (M00049)
  Guanine ribonucleotide biosynthesis, IMP => GDP,GTP (M00050)
  Pyrimidine ribonucleotide biosynthesis, UMP => UDP/UTP,CDP/CTP (M00052)
